Fatty acid metabolism - Bordetella parapertussis Bpp5
KEGG pathway bpar01212
Organism: Bordetella parapertussis Bpp5 (Prokaryotes > Bacteria > Betaproteobacteria > Bordetella)
Genes are placed on KEGG's reference pathway by orthology. The organism may not use every step.
Only part of this genome's gene assignments is listed here.
Class: Pathway map

[Fatty acid biosynthesis, elongation (module M00083, complete in this genome)]
(1) Acetyl-[acyl-carrier protein] + Malonyl-[acyl-carrier protein] => Acetoacetyl-[acp]. Acetyl-[acyl-carrier protein] + Malonyl-[acyl-carrier protein] <=> Acetoacetyl-[acp] + CO2 + Acyl-carrier protein (R04355, EC 2.3.1.179). Catalysed by 3-oxoacyl-[acyl-carrier-protein] synthase II: fabF (BN117_3267).
(2) Acetoacetyl-[acp] => (3R)-3-Hydroxybutanoyl-[acyl-carrier protein]. (3R)-3-Hydroxybutanoyl-[acyl-carrier protein] + NADP+ <=> Acetoacetyl-[acp] + NADPH + H+ (R04533, EC 1.1.1.100). Catalysed by 3-oxoacyl-[acyl-carrier protein] reductase: BN117_3724, BN117_4286.
(3) (3R)-3-Hydroxybutanoyl-[acyl-carrier protein] => But-2-enoyl-[acyl-carrier protein]. (3R)-3-Hydroxybutanoyl-[acyl-carrier protein] <=> But-2-enoyl-[acyl-carrier protein] + H2O (R04428, EC 4.2.1.59). Catalysed by 3-hydroxyacyl-[acyl-carrier-protein] dehydratase: fabZ (BN117_2449).
(4) But-2-enoyl-[acyl-carrier protein] => Butyryl-[acp]. Butyryl-[acp] + NAD+ <=> But-2-enoyl-[acyl-carrier protein] + NADH + H+ (R04429, EC 1.3.1.9). Catalysed by enoyl-[acyl-carrier protein] reductase I: fabI (BN117_3485), fabI (BN117_3890). Alternatively: Butyryl-[acp] + NADP+ <=> But-2-enoyl-[acyl-carrier protein] + NADPH + H+ (R04430, EC 1.3.1.10). Catalysed by enoyl-[acyl-carrier protein] reductase I: fabI.
(5) Butyryl-[acp] + Malonyl-[acyl-carrier protein] => 3-Oxohexanoyl-[acp]. Butyryl-[acp] + Malonyl-[acyl-carrier protein] <=> 3-Oxohexanoyl-[acp] + CO2 + Acyl-carrier protein (R04952, EC 2.3.1.179). Catalysed by 3-oxoacyl-[acyl-carrier-protein] synthase II: fabF.
(6) 3-Oxohexanoyl-[acp] => (3R)-3-Hydroxyhexanoyl-[acyl-carrier protein]. (3R)-3-Hydroxyhexanoyl-[acyl-carrier protein] + NADP+ <=> 3-Oxohexanoyl-[acp] + NADPH + H+ (R04953, EC 1.1.1.100). Catalysed by 3-oxoacyl-[acyl-carrier protein] reductase: BN117_3724, BN117_4286.
(7) (3R)-3-Hydroxyhexanoyl-[acyl-carrier protein] => trans-Hex-2-enoyl-[acp]. (3R)-3-Hydroxyhexanoyl-[acyl-carrier protein] <=> trans-Hex-2-enoyl-[acp] + H2O (R04954, EC 4.2.1.59). Catalysed by 3-hydroxyacyl-[acyl-carrier-protein] dehydratase: fabZ.
(8) trans-Hex-2-enoyl-[acp] => Hexanoyl-[acp]. Hexanoyl-[acp] + NAD+ <=> trans-Hex-2-enoyl-[acp] + NADH + H+ (R04955, EC 1.3.1.9). Catalysed by enoyl-[acyl-carrier protein] reductase I: fabI. Alternatively: Hexanoyl-[acp] + NADP+ <=> trans-Hex-2-enoyl-[acp] + NADPH + H+ (R04956, EC 1.3.1.10). Catalysed by enoyl-[acyl-carrier protein] reductase I: fabI.
(9) Hexanoyl-[acp] + Malonyl-[acyl-carrier protein] => 3-Oxooctanoyl-[acp]. Hexanoyl-[acp] + Malonyl-[acyl-carrier protein] <=> 3-Oxooctanoyl-[acp] + CO2 + Acyl-carrier protein (R04957, EC 2.3.1.179). Catalysed by 3-oxoacyl-[acyl-carrier-protein] synthase II: fabF.
(10) 3-Oxooctanoyl-[acp] => (3R)-3-Hydroxyoctanoyl-[acyl-carrier protein]. (3R)-3-Hydroxyoctanoyl-[acyl-carrier protein] + NADP+ <=> 3-Oxooctanoyl-[acp] + NADPH + H+ (R04536, EC 1.1.1.100). Catalysed by 3-oxoacyl-[acyl-carrier protein] reductase: BN117_3724, BN117_4286.
(11) (3R)-3-Hydroxyoctanoyl-[acyl-carrier protein] => trans-Oct-2-enoyl-[acp]. (3R)-3-Hydroxyoctanoyl-[acyl-carrier protein] <=> trans-Oct-2-enoyl-[acp] + H2O (R04537, EC 4.2.1.59). Catalysed by 3-hydroxyacyl-[acyl-carrier-protein] dehydratase: fabZ.
(12) trans-Oct-2-enoyl-[acp] => Octanoyl-[acp]. Octanoyl-[acp] + NAD+ <=> trans-Oct-2-enoyl-[acp] + NADH + H+ (R04958, EC 1.3.1.9). Catalysed by enoyl-[acyl-carrier protein] reductase I: fabI. Alternatively: Octanoyl-[acp] + NADP+ <=> trans-Oct-2-enoyl-[acp] + NADPH + H+ (R04959, EC 1.3.1.10). Catalysed by enoyl-[acyl-carrier protein] reductase I: fabI.
(13) Octanoyl-[acp] + Malonyl-[acyl-carrier protein] => 3-Oxodecanoyl-[acp]. Octanoyl-[acp] + Malonyl-[acyl-carrier protein] <=> 3-Oxodecanoyl-[acp] + CO2 + Acyl-carrier protein (R04960, EC 2.3.1.179). Catalysed by 3-oxoacyl-[acyl-carrier-protein] synthase II: fabF.
(14) 3-Oxodecanoyl-[acp] => (3R)-3-Hydroxydecanoyl-[acyl-carrier protein]. (3R)-3-Hydroxydecanoyl-[acyl-carrier protein] + NADP+ <=> 3-Oxodecanoyl-[acp] + NADPH (R04534, EC 1.1.1.100). Catalysed by 3-oxoacyl-[acyl-carrier protein] reductase: BN117_3724, BN117_4286.
(15) (3R)-3-Hydroxydecanoyl-[acyl-carrier protein] => trans-Dec-2-enoyl-[acp]. (3R)-3-Hydroxydecanoyl-[acyl-carrier protein] <=> trans-Dec-2-enoyl-[acp] + H2O (R04535, EC 4.2.1.59). Catalysed by 3-hydroxyacyl-[acyl-carrier-protein] dehydratase: fabZ.
(16) trans-Dec-2-enoyl-[acp] => Decanoyl-[acp]. Decanoyl-[acp] + NAD+ <=> trans-Dec-2-enoyl-[acp] + NADH + H+ (R04961, EC 1.3.1.9). Catalysed by enoyl-[acyl-carrier protein] reductase I: fabI. Alternatively: Decanoyl-[acp] + NADP+ <=> trans-Dec-2-enoyl-[acp] + NADPH + H+ (R04962, EC 1.3.1.10). Catalysed by enoyl-[acyl-carrier protein] reductase I: fabI.
(17) Decanoyl-[acp] + Malonyl-[acyl-carrier protein] => 3-Oxododecanoyl-[acp]. Decanoyl-[acp] + Malonyl-[acyl-carrier protein] <=> 3-Oxododecanoyl-[acp] + CO2 + Acyl-carrier protein (R04963, EC 2.3.1.179). Catalysed by 3-oxoacyl-[acyl-carrier-protein] synthase II: fabF.
(18) 3-Oxododecanoyl-[acp] => (3R)-3-Hydroxydodecanoyl-[acyl-carrier protein]. (3R)-3-Hydroxydodecanoyl-[acyl-carrier protein] + NADP+ <=> 3-Oxododecanoyl-[acp] + NADPH + H+ (R04964, EC 1.1.1.100). Catalysed by 3-oxoacyl-[acyl-carrier protein] reductase: BN117_3724, BN117_4286.
(19) (3R)-3-Hydroxydodecanoyl-[acyl-carrier protein] => trans-Dodec-2-enoyl-[acp]. (3R)-3-Hydroxydodecanoyl-[acyl-carrier protein] <=> trans-Dodec-2-enoyl-[acp] + H2O (R04965, EC 4.2.1.59). Catalysed by 3-hydroxyacyl-[acyl-carrier-protein] dehydratase: fabZ.
(20) trans-Dodec-2-enoyl-[acp] => Dodecanoyl-[acyl-carrier protein]. Dodecanoyl-[acyl-carrier protein] + NAD+ <=> trans-Dodec-2-enoyl-[acp] + NADH + H+ (R04724, EC 1.3.1.9). Catalysed by enoyl-[acyl-carrier protein] reductase I: fabI. Alternatively: Dodecanoyl-[acyl-carrier protein] + NADP+ <=> trans-Dodec-2-enoyl-[acp] + NADPH + H+ (R04725, EC 1.3.1.10). Catalysed by enoyl-[acyl-carrier protein] reductase I: fabI.
(21) Dodecanoyl-[acyl-carrier protein] + Malonyl-[acyl-carrier protein] => 3-Oxotetradecanoyl-[acp]. Dodecanoyl-[acyl-carrier protein] + Malonyl-[acyl-carrier protein] <=> 3-Oxotetradecanoyl-[acp] + CO2 + Acyl-carrier protein (R04726, EC 2.3.1.179). Catalysed by 3-oxoacyl-[acyl-carrier-protein] synthase II: fabF.
(22) 3-Oxotetradecanoyl-[acp] => (3R)-3-Hydroxytetradecanoyl-[acyl-carrier protein]. (3R)-3-Hydroxytetradecanoyl-[acyl-carrier protein] + NADP+ <=> 3-Oxotetradecanoyl-[acp] + NADPH + H+ (R04566, EC 1.1.1.100). Catalysed by 3-oxoacyl-[acyl-carrier protein] reductase: BN117_3724, BN117_4286.
(23) (3R)-3-Hydroxytetradecanoyl-[acyl-carrier protein] => trans-Tetradec-2-enoyl-[acp]. (3R)-3-Hydroxytetradecanoyl-[acyl-carrier protein] <=> trans-Tetradec-2-enoyl-[acp] + H2O (R04568, EC 4.2.1.59). Catalysed by 3-hydroxyacyl-[acyl-carrier-protein] dehydratase: fabZ.
(24) trans-Tetradec-2-enoyl-[acp] => Tetradecanoyl-[acp]. Tetradecanoyl-[acp] + NAD+ <=> trans-Tetradec-2-enoyl-[acp] + NADH + H+ (R04966, EC 1.3.1.9). Catalysed by enoyl-[acyl-carrier protein] reductase I: fabI. Alternatively: Tetradecanoyl-[acp] + NADP+ <=> trans-Tetradec-2-enoyl-[acp] + NADPH + H+ (R04967, EC 1.3.1.10). Catalysed by enoyl-[acyl-carrier protein] reductase I: fabI.
(25) Tetradecanoyl-[acp] + Malonyl-[acyl-carrier protein] => 3-Oxohexadecanoyl-[acp]. Tetradecanoyl-[acp] + Malonyl-[acyl-carrier protein] <=> 3-Oxohexadecanoyl-[acp] + CO2 + Acyl-carrier protein (R04968, EC 2.3.1.179). Catalysed by 3-oxoacyl-[acyl-carrier-protein] synthase II: fabF.
(26) 3-Oxohexadecanoyl-[acp] => (3R)-3-Hydroxypalmitoyl-[acyl-carrier protein]. (3R)-3-Hydroxypalmitoyl-[acyl-carrier protein] + NADP+ <=> 3-Oxohexadecanoyl-[acp] + NADPH + H+ (R04543, EC 1.1.1.100). Catalysed by 3-oxoacyl-[acyl-carrier protein] reductase: BN117_3724, BN117_4286.
(27) (3R)-3-Hydroxypalmitoyl-[acyl-carrier protein] => trans-Hexadec-2-enoyl-[acp]. (3R)-3-Hydroxypalmitoyl-[acyl-carrier protein] <=> trans-Hexadec-2-enoyl-[acp] + H2O (R04544, EC 4.2.1.59). Catalysed by 3-hydroxyacyl-[acyl-carrier-protein] dehydratase: fabZ.
(28) trans-Hexadec-2-enoyl-[acp] => Hexadecanoyl-[acp]. Hexadecanoyl-[acp] + NAD+ <=> trans-Hexadec-2-enoyl-[acp] + NADH + H+ (R04969, EC 1.3.1.9). Catalysed by enoyl-[acyl-carrier protein] reductase I: fabI. Alternatively: Hexadecanoyl-[acp] + NADP+ <=> trans-Hexadec-2-enoyl-[acp] + NADPH + H+ (R04970, EC 1.3.1.10). Catalysed by enoyl-[acyl-carrier protein] reductase I: fabI.

[beta-Oxidation (module M00087, complete in this genome)]
(1) Palmitoyl-CoA => trans-Hexadec-2-enoyl-CoA. Palmitoyl-CoA + FAD <=> trans-Hexadec-2-enoyl-CoA + FADH2 (R01279, EC 1.3.8.7). Catalysed by acyl-CoA dehydrogenase: BN117_0579, BN117_2866, BN117_3597, BN117_3858, BN117_4015, BN117_4302.
(2) trans-Hexadec-2-enoyl-CoA <=> (S)-3-Hydroxyhexadecanoyl-CoA. (S)-3-Hydroxyhexadecanoyl-CoA <=> trans-Hexadec-2-enoyl-CoA + H2O (R04738, EC 4.2.1.17). Catalysed by enoyl-CoA hydratase: BN117_4214.
(3) (S)-3-Hydroxyhexadecanoyl-CoA <=> 3-Oxopalmitoyl-CoA. (S)-3-Hydroxyhexadecanoyl-CoA + NAD+ <=> 3-Oxopalmitoyl-CoA + NADH + H+ (R04737, EC 1.1.1.35). Catalysed by 3-hydroxyacyl-CoA dehydrogenase: BN117_4351.
(4) 3-Oxopalmitoyl-CoA <=> Tetradecanoyl-CoA + Acetyl-CoA. Tetradecanoyl-CoA + Acetyl-CoA <=> CoA + 3-Oxopalmitoyl-CoA (R03991, EC 2.3.1.16). Catalysed by acetyl-CoA acyltransferase: BN117_0623, BN117_2550, BN117_4350, BN117_1494.
(5) Tetradecanoyl-CoA => trans-Tetradec-2-enoyl-CoA. Tetradecanoyl-CoA + FAD <=> trans-Tetradec-2-enoyl-CoA + FADH2 (R03990, EC 1.3.8.7). Catalysed by acyl-CoA dehydrogenase: BN117_0579, BN117_2866, BN117_3597, BN117_3858, BN117_4015, BN117_4302.
(6) trans-Tetradec-2-enoyl-CoA <=> (S)-3-Hydroxytetradecanoyl-CoA. (S)-3-Hydroxytetradecanoyl-CoA <=> trans-Tetradec-2-enoyl-CoA + H2O (R04740, EC 4.2.1.17). Catalysed by enoyl-CoA hydratase: BN117_4214.
(7) (S)-3-Hydroxytetradecanoyl-CoA <=> 3-Oxotetradecanoyl-CoA. (S)-3-Hydroxytetradecanoyl-CoA + NAD+ <=> 3-Oxotetradecanoyl-CoA + NADH (R04739, EC 1.1.1.35). Catalysed by 3-hydroxyacyl-CoA dehydrogenase: BN117_4351.
(8) 3-Oxotetradecanoyl-CoA <=> Lauroyl-CoA + Acetyl-CoA. Lauroyl-CoA + Acetyl-CoA <=> CoA + 3-Oxotetradecanoyl-CoA (R03858, EC 2.3.1.16). Catalysed by acetyl-CoA acyltransferase: BN117_0623, BN117_2550, BN117_4350, BN117_1494.
(9) Lauroyl-CoA => 2-trans-Dodecenoyl-CoA. Lauroyl-CoA + FAD <=> 2-trans-Dodecenoyl-CoA + FADH2 (R03857, EC 1.3.8.7). Catalysed by acyl-CoA dehydrogenase: BN117_0579, BN117_2866, BN117_3597, BN117_3858, BN117_4015, BN117_4302.
(10) 2-trans-Dodecenoyl-CoA <=> (S)-3-Hydroxydodecanoyl-CoA. (S)-3-Hydroxydodecanoyl-CoA <=> 2-trans-Dodecenoyl-CoA + H2O (R04170, EC 4.2.1.17). Catalysed by enoyl-CoA hydratase: BN117_4214.
(11) (S)-3-Hydroxydodecanoyl-CoA <=> 3-Oxododecanoyl-CoA. (S)-3-Hydroxydodecanoyl-CoA + NAD+ <=> 3-Oxododecanoyl-CoA + NADH + H+ (R04741, EC 1.1.1.35). Catalysed by 3-hydroxyacyl-CoA dehydrogenase: BN117_4351.
(12) 3-Oxododecanoyl-CoA <=> Decanoyl-CoA + Acetyl-CoA. Decanoyl-CoA + Acetyl-CoA <=> CoA + 3-Oxododecanoyl-CoA (R04742, EC 2.3.1.16). Catalysed by acetyl-CoA acyltransferase: BN117_0623, BN117_2550, BN117_4350, BN117_1494.
(13) Decanoyl-CoA => trans-Dec-2-enoyl-CoA. Decanoyl-CoA + FAD <=> trans-Dec-2-enoyl-CoA + FADH2 (R04754, EC 1.3.8.7). Catalysed by acyl-CoA dehydrogenase: BN117_0579, BN117_2866, BN117_3597, BN117_3858, BN117_4015, BN117_4302.
(14) trans-Dec-2-enoyl-CoA <=> (S)-Hydroxydecanoyl-CoA. (S)-Hydroxydecanoyl-CoA <=> trans-Dec-2-enoyl-CoA + H2O (R04744, EC 4.2.1.17). Catalysed by enoyl-CoA hydratase: BN117_4214.
(15) (S)-Hydroxydecanoyl-CoA <=> 3-Oxodecanoyl-CoA. (S)-Hydroxydecanoyl-CoA + NAD+ <=> 3-Oxodecanoyl-CoA + NADH + H+ (R04743, EC 1.1.1.35). Catalysed by 3-hydroxyacyl-CoA dehydrogenase: BN117_4351.
(16) 3-Oxodecanoyl-CoA <=> Octanoyl-CoA + Acetyl-CoA. Octanoyl-CoA + Acetyl-CoA <=> CoA + 3-Oxodecanoyl-CoA (R03778, EC 2.3.1.16). Catalysed by acetyl-CoA acyltransferase: BN117_0623, BN117_2550, BN117_4350, BN117_1494.
(17) Octanoyl-CoA => trans-Oct-2-enoyl-CoA. Octanoyl-CoA + FAD <=> trans-Oct-2-enoyl-CoA + FADH2 (R03777, EC 1.3.8.7). Catalysed by acyl-CoA dehydrogenase: BN117_0579, BN117_2866, BN117_3597, BN117_3858, BN117_4015, BN117_4302.
(18) trans-Oct-2-enoyl-CoA <=> (S)-3-Hydroxyoctanoyl-CoA. (S)-3-Hydroxyoctanoyl-CoA <=> trans-Oct-2-enoyl-CoA + H2O (R04746, EC 4.2.1.17). Catalysed by enoyl-CoA hydratase: BN117_4214.
(19) (S)-3-Hydroxyoctanoyl-CoA <=> 3-Oxooctanoyl-CoA. (S)-3-Hydroxyoctanoyl-CoA + NAD+ <=> 3-Oxooctanoyl-CoA + NADH + H+ (R04745, EC 1.1.1.35). Catalysed by 3-hydroxyacyl-CoA dehydrogenase: BN117_4351.
(20) 3-Oxooctanoyl-CoA <=> Hexanoyl-CoA + Acetyl-CoA. Hexanoyl-CoA + Acetyl-CoA <=> CoA + 3-Oxooctanoyl-CoA (R04747, EC 2.3.1.16). Catalysed by acetyl-CoA acyltransferase: BN117_0623, BN117_2550, BN117_4350, BN117_1494.
(21) Hexanoyl-CoA => trans-Hex-2-enoyl-CoA. Hexanoyl-CoA + FAD <=> trans-Hex-2-enoyl-CoA + FADH2 (R04751, EC 1.3.8.7). Catalysed by acyl-CoA dehydrogenase: BN117_0579, BN117_2866, BN117_3597, BN117_3858, BN117_4015, BN117_4302.
(22) trans-Hex-2-enoyl-CoA <=> (S)-Hydroxyhexanoyl-CoA. (S)-Hydroxyhexanoyl-CoA <=> trans-Hex-2-enoyl-CoA + H2O (R04749, EC 4.2.1.17). Catalysed by enoyl-CoA hydratase: BN117_4214.
(23) (S)-Hydroxyhexanoyl-CoA <=> 3-Oxohexanoyl-CoA. (S)-Hydroxyhexanoyl-CoA + NAD+ <=> 3-Oxohexanoyl-CoA + NADH + H+ (R04748, EC 1.1.1.35). Catalysed by 3-hydroxyacyl-CoA dehydrogenase: BN117_4351.
(24) 3-Oxohexanoyl-CoA <=> Butanoyl-CoA + Acetyl-CoA. Acetyl-CoA + Butanoyl-CoA <=> CoA + 3-Oxohexanoyl-CoA (R01177, EC 2.3.1.16, 2.3.1.9). Catalysed by acetyl-CoA C-acetyltransferase: BN117_0574, BN117_0623, BN117_1498, BN117_1586, BN117_2550, BN117_2875, BN117_3110, BN117_4312, BN117_4350, BN117_4494; acetyl-CoA acyltransferase: BN117_0623, BN117_2550, BN117_4350, BN117_1494.
(25) Butanoyl-CoA <=> Crotonoyl-CoA. Butanoyl-CoA + FAD <=> FADH2 + Crotonoyl-CoA (R01175, EC 1.3.8.7). Catalysed by acyl-CoA dehydrogenase: BN117_0579, BN117_2866, BN117_3597, BN117_3858, BN117_4015, BN117_4302.
(26) Crotonoyl-CoA <=> (S)-3-Hydroxybutanoyl-CoA. (S)-3-Hydroxybutanoyl-CoA <=> Crotonoyl-CoA + H2O (R03026, EC 4.2.1.17). Catalysed by enoyl-CoA hydratase: BN117_4214.
(27) (S)-3-Hydroxybutanoyl-CoA <=> Acetoacetyl-CoA. (S)-3-Hydroxybutanoyl-CoA + NAD+ <=> Acetoacetyl-CoA + NADH + H+ (R01975, EC 1.1.1.35). Catalysed by 3-hydroxyacyl-CoA dehydrogenase: BN117_4351.
(28) Acetoacetyl-CoA <=> Acetyl-CoA. 2 Acetyl-CoA <=> CoA + Acetoacetyl-CoA (R00238, EC 2.3.1.16, 2.3.1.9). Catalysed by acetyl-CoA C-acetyltransferase: BN117_0574, BN117_0623, BN117_1498, BN117_1586, BN117_2550, BN117_2875, BN117_3110, BN117_4312, BN117_4350, BN117_4494; acetyl-CoA acyltransferase: BN117_0623, BN117_2550, BN117_4350, BN117_1494.

[Fatty acid biosynthesis, initiation (module M00082, complete in this genome)]
(1) Acetyl-CoA => Malonyl-CoA. ATP + Acetyl-CoA + HCO3- <=> ADP + Orthophosphate + Malonyl-CoA (R00742, EC 6.4.1.2). Catalysed by acetyl-CoA carboxylase, biotin carboxylase subunit: accC (BN117_1334), fabG (BN117_3990); acetyl-CoA carboxylase carboxyl transferase subunit alpha: accA (BN117_1440); acetyl-CoA carboxylase carboxyl transferase subunit beta: accD (BN117_3285); acetyl-CoA carboxylase biotin carboxyl carrier protein: BN117_1328, BN117_1336, fabE (BN117_3991).
(2) Malonyl-CoA => Malonyl-[acyl-carrier protein]. Malonyl-CoA + Acyl-carrier protein <=> CoA + Malonyl-[acyl-carrier protein] (R01626, EC 2.3.1.39). Catalysed by [acyl-carrier-protein] S-malonyltransferase: fabD (BN117_3270).
(3) From the substrate of step 1: Acetyl-CoA => Acetyl-[acyl-carrier protein]. Reaction R01624.
(4) Acetyl-[acyl-carrier protein] + Malonyl-[acyl-carrier protein] => Acetoacetyl-[acp]. Reaction R04355 (fabF), as in step 1 of module M00083.
- Alternative to steps 3-4: Acetyl-CoA + Malonyl-[acyl-carrier protein] => Acetoacetyl-[acp]. Acetyl-CoA + Malonyl-[acyl-carrier protein] <=> Acetoacetyl-[acp] + CoA + CO2 (R10707, EC 2.3.1.180). Catalysed by 3-oxoacyl-[acyl-carrier-protein] synthase III: fabH (BN117_3271).

[Further reactions]
- Hexadecanoic acid => Palmitoyl-CoA. ATP + Hexadecanoic acid + CoA <=> AMP + Palmitoyl-CoA + Diphosphate (R01280, EC 6.2.1.3). Catalysed by long-chain-fatty-acid---CoA ligase: fadD (BN117_1492).
- Hexadecanoyl-[acp] => 3-Oxostearoyl-[acp]. Hexadecanoyl-[acp] + Malonyl-[acyl-carrier protein] <=> 3-Oxostearoyl-[acp] + Acyl-carrier protein + CO2 (R07762, EC 2.3.1.179). Catalysed by 3-oxoacyl-[acyl-carrier-protein] synthase II: fabF.
- 3-Oxostearoyl-[acp] => (3R)-3-Hydroxyoctadecanoyl-[acyl-carrier protein]. 3-Oxostearoyl-[acp] + NADPH + H+ <=> (3R)-3-Hydroxyoctadecanoyl-[acyl-carrier protein] + NADP+ (R07763, EC 1.1.1.100). Catalysed by 3-oxoacyl-[acyl-carrier protein] reductase: BN117_3724, BN117_4286.
- (3R)-3-Hydroxyoctadecanoyl-[acyl-carrier protein] => (2E)-Octadecenoyl-[acp]. (3R)-3-Hydroxyoctadecanoyl-[acyl-carrier protein] <=> (2E)-Octadecenoyl-[acp] + H2O (R07764, EC 2.3.1.-, 4.2.1.-). Catalysed by 3-hydroxyacyl-[acyl-carrier-protein] dehydratase: fabZ.
- (2E)-Octadecenoyl-[acp] => Octadecanoyl-[acyl-carrier protein]. (2E)-Octadecenoyl-[acp] + NADH + H+ <=> Octadecanoyl-[acyl-carrier protein] + NAD+ (R07765, EC 1.3.1.9). Catalysed by enoyl-[acyl-carrier protein] reductase I: fabI.
- Links Stearoyl-CoA and Oleoyl-CoA. Stearoyl-CoA + 2 Ferrocytochrome b5 + Oxygen + 2 H+ <=> Oleoyl-CoA + 2 Ferricytochrome b5 + 2 H2O (R02222, EC 1.14.19.1). Catalysed by stearoyl-CoA desaturase (Delta-9 desaturase): BN117_2057.

[Modules complete in this genome]
- beta-Oxidation, acyl-CoA synthesis (M00086)
- Fatty acid biosynthesis, initiation (M00082)
- Fatty acid biosynthesis, elongation (M00083)
- beta-Oxidation (M00087)
